One subsystem of AGORA2 Acinetobacter baumannii AB 2008 15 69, a genome-scale metabolic model of Acinetobacter baumannii AB 2008 15 69, version 2.01: 3 reactions and 3 genes.

- proton + Nicotinamide adenine dinucleotide - reduced + Nitrate -> Water + Nicotinamide adenine dinucleotide + Nitrite in the cytosol. nitrate reductase NADH (EC 1.7.1.1), encoded by 1221258.3.1715_34.peg or 1221258.3.1717_37.peg.
- proton + Nicotinamide adenine dinucleotide phosphate - reduced + Nitrate -> Water + Nicotinamide adenine dinucleotide phosphate + Nitrite in the cytosol. nitrate reductase NADPH (EC 1.7.1.3), encoded by 1221258.3.1715_34.peg or 1221258.3.1717_37.peg.
- Water + 2 proton + (-)-Ureidoglycolate -> Carbon dioxide + glyoxylate + 2 Ammonium in the cytosol. Ureidoglycolate hydrolase (EC 3.5.3.19), encoded by B754_RS0110780.

Genes: 1221258.3.1715_34.peg, 1221258.3.1717_37.peg, B754_RS0110780

Subsystem: Nitrogen metabolism